Aminoacyl-tRNA biosynthesis in Methanocaldococcus infernus (strain DSM 11812 / JCM 15783 / ME)
Subsystem of Path2Models BMID000000141949, a genome-scale metabolic model of Methanocaldococcus infernus (strain DSM 11812 / JCM 15783 / ME). It holds 30 reactions and 50 genes.
The model assigns no subsystems; reactions are grouped by the KEGG pathway of their KEGG reaction, so a group may be only a fragment of its pathway. Arrows are two-way because the pipeline did not curate directions.

- ATP + L-aspartate(1-) + tRNA(Asp) <-> diphosphate(3-) + AMP + L-aspartyl-tRNA(Asn) in the intracellular. L-Aspartate:tRNA(Asp) ligase (AMP-forming) (EC 6.1.1.12, 6.1.1.23), encoded by aspS [Metin_0975] or MetaCyc_GHL3_990_MONOMER. KEGG R05577.
- H2O + ATP + L-glutamine zwitterion + L-aspartyl-tRNA(Asn) <-> 2 H(+) + ADP + L-glutamate + Asn-tRNA(Asn) + phosphate in the intracellular. Asp-tRNA(Asn):L-glutamine amido-ligase (ADP-forming) (EC 6.3.5.6), encoded by gatB [Metin_0416] or gatA [Metin_0734] or gatC [Metin_0896] or MetaCyc_GHL3_321_MONOMER or MetaCyc_GHL3_422_MONOMER or MetaCyc_GHL3_748_MONOMER or MetaCyc_GHL3_832_MONOMER. KEGG R04212.
- H(+) + diphosphate(3-) + AMP + Asn-tRNA(Asn) <-> L-asparagine zwitterion + ATP + tRNA(Asn) in the intracellular. L-Asparagine:tRNA(Asn) ligase (AMP-forming) (EC 6.1.1.22), no gene assigned. KEGG R03648.
- ATP + L-aspartate(1-) + tRNA(Asn) <-> diphosphate(3-) + AMP + L-aspartyl-tRNA(Asn) in the intracellular. L-Aspartate:tRNAAsp ligase (AMP-forming) (EC 6.1.1.-, 6.1.1.23), encoded by MetaCyc_GHL3_990_MONOMER. KEGG R03647.
- ATP + L-glutamate + tRNA(Glu) <-> diphosphate(3-) + AMP + L-glutamyl-tRNA(Glu) in the intracellular. L-glutamate:tRNA(Glu) ligase (AMP-forming) (EC 6.1.1.17, 6.1.1.24), encoded by METIN_RS04115 [Metin_0823] or MetaCyc_GHL3_839_MONOMER. KEGG R05578.
- H2O + ATP + L-glutamine zwitterion + L-glutamyl-tRNA(Glu) <-> 2 H(+) + ADP + L-glutamate + Gln-tRNA(Gln) + phosphate in the intracellular. Glu-tRNA(Gln):L-glutamine amido-ligase(ADP-forming) (EC 6.3.5.7), encoded by gatD [Metin_0317] or gatB [Metin_0416] or gatA [Metin_0734] or gatE [Metin_0816] or gatC [Metin_0896] or MetaCyc_GHL3_321_MONOMER or MetaCyc_GHL3_422_MONOMER or MetaCyc_GHL3_748_MONOMER or MetaCyc_GHL3_832_MONOMER. KEGG R03905.
- H(+) + diphosphate(3-) + AMP + Gln-tRNA(Gln) <-> ATP + L-glutamine zwitterion + tRNA(Gln) in the intracellular. L-Glutamine:tRNA(Gln) ligase (AMP-forming) (EC 6.1.1.18), no gene assigned. KEGG R03652.
- H(+) + ATP + tRNA(Gln) + L-glutamate <-> diphosphate(3-) + AMP + L-glutamyl-tRNA(Glu) in the intracellular. L-Glutamate:tRNA(Gln) ligase (AMP-forming) (EC 6.1.1.24), no gene assigned. KEGG R03651.
- H(+) + diphosphate(3-) + AMP + L-isoleucyl-tRNA(Ile) <-> L-isoleucine zwitterion + ATP + tRNA(Ile) in the intracellular. L-Isoleucine:tRNA(Ile) ligase (AMP-forming) (EC 6.1.1.5), encoded by ileS [Metin_0651] or MetaCyc_GHL3_660_MONOMER. KEGG R03656.
- H(+) + diphosphate(3-) + AMP + L-histidyl-tRNA(His) <-> L-histidine zwitterion + ATP + tRNA(His) in the intracellular. L-Histidine:tRNA(His) ligase (AMP-forming) (EC 6.1.1.21), encoded by hisS [Metin_0479] or MetaCyc_GHL3_486_MONOMER. KEGG R03655.
- H(+) + diphosphate(3-) + AMP + L-phenylalanyl-tRNA(Phe) <-> ATP + tRNA(Phe) + L-phenylalanine in the intracellular. L-Phenylalanine:tRNA(Ala) ligase (AMP-forming) (EC 6.1.1.20), encoded by pheS [Metin_1085] or pheT [Metin_1118] or MetaCyc_GHL3_1105_MONOMER or MetaCyc_GHL3_1137_MONOMER. KEGG R03660.
- 2 H(+) + diphosphate(3-) + AMP + Arg-tRNA(Arg) <-> ATP + L-argininium(1+) + tRNA(Arg) in the intracellular. L-Arginine:tRNA(Arg) ligase (AMP-forming) (EC 6.1.1.19), encoded by argS [Metin_0412] or MetaCyc_GHL3_418_MONOMER. KEGG R03646.
- H(+) + diphosphate(3-) + AMP + glycyl-tRNA(Gly) <-> glycine + ATP + tRNA(Gly) in the intracellular. glycine:tRNA(Gly) ligase (AMP-forming) (EC 6.1.1.14), encoded by glyS [Metin_0174] or MetaCyc_GHL3_176_MONOMER. KEGG R03654.
- H(+) + diphosphate(3-) + AMP + L-seryl-tRNA(Ser) <-> ATP + L-serine + tRNA(Ser) in the intracellular. L-Serine:tRNA(Ser) ligase (AMP-forming) (EC 6.1.1.11), encoded by serS [Metin_0148] or MetaCyc_GHL3_150_MONOMER. KEGG R03662.
- H(+) + ATP + L-serine + tRNA(Sec) <-> diphosphate(3-) + AMP + L-seryl-tRNA(Sec) in the intracellular. L-serine:tRNASec ligase (AMP-forming) (EC 6.1.1.11), encoded by serS [Metin_0148] or MetaCyc_GHL3_150_MONOMER. KEGG R08218.
- H(+) + diphosphate(3-) + AMP + Met-tRNA(Met) <-> ATP + L-methionine zwitterion + tRNA(Met) in the intracellular. L-Methionine:tRNAMet ligase (AMP-forming) (EC 6.1.1.10), encoded by metG [Metin_0905] or MetaCyc_GHL3_921_MONOMER. KEGG R03659.
- H(+) + diphosphate(3-) + AMP + L-valyl-tRNA(Val) <-> L-valine zwitterion + ATP + tRNA(Val) in the intracellular. L-Valine:tRNAVal ligase (AMP-forming) (EC 6.1.1.9), encoded by METIN_RS05135 [Metin_1029] or MetaCyc_GHL3_1049_MONOMER. KEGG R03665.
- H(+) + diphosphate(3-) + AMP + Ala-tRNA(Ala) <-> ATP + L-alanine zwitterion + tRNA(Ala) in the intracellular. L-Alanine:tRNA(Ala) ligase (AMP-forming) (EC 6.1.1.7), encoded by alaS [Metin_0824] or MetaCyc_GHL3_840_MONOMER. KEGG R03038.
- H(+) + ATP + L-lysinium(1+) + MNXM95609 <-> diphosphate(3-) + AMP + L-lysyl-tRNA(Lys) in the intracellular. L-Lysine:tRNALys ligase (AMP-forming) (EC 6.1.1.6), encoded by lysS [Metin_0400] or MetaCyc_GHL3_406_MONOMER. KEGG R03658.
- H(+) + diphosphate(3-) + AMP + Leu-tRNA(Leu) <-> L-leucine zwitterion + ATP + tRNA(Leu) in the intracellular. L-Leucine:tRNA(Leu) ligase (AMP-forming) (EC 6.1.1.4), encoded by leuS [Metin_0576] or MetaCyc_GHL3_584_MONOMER. KEGG R03657.
- H(+) + diphosphate(3-) + AMP + L-threonyl-tRNA(Thr) <-> L-threonine zwitterion + ATP + tRNA(Thr) in the intracellular. L-Threonine:tRNA(Thr) ligase (AMP-forming) (EC 6.1.1.3), encoded by METIN_RS07305 [Metin_1444] or MetaCyc_GHL3_1486_MONOMER. KEGG R03663.
- H(+) + diphosphate(3-) + AMP + L-tryptophyl-tRNA(Trp) <-> ATP + tRNA(Trp) + L-tryptophan zwitterion in the intracellular. L-Tryptophan -tRNA(Trp) ligase (AMP-forming) (EC 6.1.1.2), encoded by METIN_RS02805 [Metin_0565] or MetaCyc_GHL3_573_MONOMER. KEGG R03664.
- H(+) + diphosphate(3-) + AMP + L-tyrosyl-tRNA(Tyr) <-> ATP + L-tyrosine zwitterion + tRNA(Tyr) in the intracellular. L-Tyrosine:tRNA(Tyr) ligase (AMP-forming) (EC 6.1.1.1), encoded by METIN_RS00595 [Metin_0122] or MetaCyc_GHL3_123_MONOMER. KEGG R02918.
- H(+) + diphosphate(3-) + AMP + L-prolyl-tRNA(Pro) <-> L-proline + ATP + tRNA(Pro) in the intracellular. L-proline:tRNA(Pro) ligase (AMP-forming) (EC 6.1.1.15), encoded by proS [Metin_1424] or MetaCyc_GHL3_1465_MONOMER. KEGG R03661.
- ATP + O-phospho-L-serine + tRNA(Cys) <-> diphosphate(3-) + AMP + O-Phosphoseryl-tRNA(Cys) in the intracellular. O-phospho-L-serine:tRNA(Cys) ligase (AMP-forming) (EC 6.1.1.27), encoded by sepS [Metin_0235]. KEGG R08576.
- hydrogen sulfide + O-Phosphoseryl-tRNA(Cys) <-> phosphate + L-cysteinyl-tRNA(Cys) in the intracellular. O-phospho-L-seryl-tRNACys:hydrogen sulfide 2-aminopropanoate transferase (EC 2.5.1.73), encoded by pscS [Metin_0086]. KEGG R08577.
- H(+) + ATP + L-cysteine zwitterion + tRNA(Cys) <-> diphosphate(3-) + AMP + L-cysteinyl-tRNA(Cys) in the intracellular. L-Cysteine:tRNA(Cys) ligase (AMP-forming) (EC 6.1.1.16), no gene assigned. KEGG R03650.
- ATP + L-seryl-tRNA(Sec) <-> O-Phosphoseryl-tRNA(Sec) + ADP in the intracellular. L-seryl-tRNA(Sec) kinase (EC 2.7.1.164), encoded by pstK [Metin_1012]. KEGG R08223.
- selenophosphate + H2O + O-Phosphoseryl-tRNA(Sec) <-> 2 phosphate + L-selenocysteinyl-tRNA(Sec) in the intracellular. selenophosphate:O-phospho-L-seryl-tRNA(Sec) selenium transferase (EC 2.9.1.2), encoded by spcS [Metin_0661]. KEGG R08224.
- H(+) + phosphate + L-selenocysteinyl-tRNA(Sec) <-> selenophosphate + L-seryl-tRNA(Sec) in the intracellular. selenophosphate:L-seryl-tRNASec selenium transferase (EC 2.9.1.1), encoded by METIN_RS03650 [Metin_0733]. KEGG R08219.

Genes: pstK, spcS, METIN_RS03650, METIN_RS04115, MetaCyc_GHL3_839_MONOMER, ileS, MetaCyc_GHL3_660_MONOMER, hisS, MetaCyc_GHL3_486_MONOMER, pheS, pheT, MetaCyc_GHL3_1105_MONOMER, MetaCyc_GHL3_1137_MONOMER, argS, MetaCyc_GHL3_418_MONOMER, glyS, MetaCyc_GHL3_176_MONOMER, aspS, MetaCyc_GHL3_990_MONOMER, serS, MetaCyc_GHL3_150_MONOMER, metG, MetaCyc_GHL3_921_MONOMER, METIN_RS05135, MetaCyc_GHL3_1049_MONOMER, alaS, MetaCyc_GHL3_840_MONOMER, lysS, MetaCyc_GHL3_406_MONOMER, leuS, MetaCyc_GHL3_584_MONOMER, METIN_RS07305, MetaCyc_GHL3_1486_MONOMER, METIN_RS02805, MetaCyc_GHL3_573_MONOMER, METIN_RS00595, MetaCyc_GHL3_123_MONOMER, proS, MetaCyc_GHL3_1465_MONOMER, gatD, gatB, gatA, gatE, gatC, MetaCyc_GHL3_321_MONOMER, MetaCyc_GHL3_422_MONOMER, MetaCyc_GHL3_748_MONOMER, MetaCyc_GHL3_832_MONOMER, pscS, sepS